One subsystem of AGORA2 Escherichia coli O104 H4 str Ec11 4988, a genome-scale metabolic model of Escherichia coli O104 H4 str Ec11 4988, version 2.01: 4 reactions and 5 genes.

reaction | equation | compartment | EC | gene rule | PMID
4 hydroxybenzoate carboxy lyase phenol forming | 4-hydroxybenzoate + H+ <-> CO2 + Phenol | cytosol | - | BAE65_RS23550 | -
4-Nitrophenyl phosphate phosphohydrolase | 4-nitrophenyl phosphate(2-) + H2O -> H+ + phosphate + 4-Hydroxynitrobenzene, p-Nitrophenol | cytosol | 3.1.3.1, 3.1.3.2, 3.1.3.41 | BAE65_RS00795 or WP_001351506.1 | -
ATP:anthranilate N-adenylyltransferase | anthranilate + ATP <-> N-Adenylylanthranilate + Diphosphate | cytosol | - | BAE65_RS25760 | -
Acylamide aminohydrolase | Benzamide + H2O -> benzoate + Ammonium | cytosol | 3.5.1.4 | BAE65_RS00010 | -

Genes: BAE65_RS23550, BAE65_RS00795, WP_001351506.1, BAE65_RS25760, BAE65_RS00010

Subsystem: Aminobenzoate degradation